# Cell cycle - Caulobacter - Sulfitobacter sp. JL08
KEGG pathway suli04112
Organism: Sulfitobacter sp. JL08 (Prokaryotes > Bacteria > Alphaproteobacteria > Sulfitobacter)
Projected from a reference pathway through KEGG orthologs, so not all of it need apply to this organism.
Class: Cellular Processes > Cell growth and death

Interactions and regulation (reference wiring, genes placed by orthology)
  C1J05_00005 [dnaA] induces expression of C1J05_13065 [dnaB].
  C1J05_12860 [lon] inhibits C1J05_19530 [ccrM].
  The complex of clpP + C1J05_07925 [clpX] inhibits C1J05_09500 [ctrA].
  C1J05_09500 [ctrA] induces expression of C1J05_06800 [divK]/C1J05_11965 [divK], C1J05_13630 [ftsQ], C1J05_13620 [ftsZ], ftsA, ftsW, murG, C1J05_19530 [ccrM], C1J05_01690 [flp] and C1J05_14685 [pleD].
  C1J05_06800 [divK]/C1J05_11965 [divK] inhibits C1J05_10525 [cckA].
  C1J05_10525 [cckA] activates C1J05_10115 [chpT] by phosphorylation.
  C1J05_10115 [chpT] activates C1J05_09500 [ctrA] by phosphorylation.

Genes
  C1J05_12860: endopeptidase La [K01338; EC 3.4.21.53]
  clpP (C1J05_07920): ATP-dependent Clp protease proteolytic subunit [K01358; EC 3.4.21.92]
  C1J05_00005: chromosomal replication initiator protein DnaA [K02313]
  C1J05_13065: replicative DNA helicase [K02314; EC 5.6.2.3]
  C1J05_14685: diguanylate cyclase response regulator [K02488; EC 2.7.7.65]
  murG (C1J05_13670): undecaprenyldiphospho-muramoylpentapeptide beta-N-acetylglucosaminyltransferase [K02563; EC 2.4.1.227]
  C1J05_01690: Flp family type IVb pilin [K02651]
  C1J05_13620: cell division protein FtsZ [K03531]
  C1J05_07925: ATP-dependent Clp protease ATP-binding subunit ClpX [K03544]
  ftsW (C1J05_13675): putative lipid II flippase FtsW [K03588; EC 2.4.99.28]
  C1J05_13630: cell division protein FtsQ [K03589]
  ftsA (C1J05_13625): cell division protein FtsA [K03590]
  C1J05_06800: two-component system response regulator [K11443]
  C1J05_11965: response regulator [K11443]
  rseP (C1J05_09455): RIP metalloprotease RseP [K11749; EC 3.4.24.-]
  C1J05_19530: modification methylase [K13581; EC 2.1.1.72]
  C1J05_09500: DNA-binding response regulator [K13584]
  C1J05_10525: hybrid sensor histidine kinase/response regulator [K13587; EC 2.7.13.3]
  C1J05_10115: histidine phosphotransferase [K13588]
